A KEGG organism pathway
Organism: Thalassotalea sp. LPB0316 (Prokaryotes > Bacteria > other Gammaproteobacteria > Thalassotalea)
The steps and any description are KEGG's general ones. This genome's genes are matched to them by orthology.

## Interactions and regulation (reference wiring, genes placed by orthology)
- Key: -> activation, -| inhibition, => induced expression, =| repressed expression, --- binding, -+- dissociation, ..> indirect effect, -/- lost interaction, ... state change.
- LP316_14020 [iscS] -> tusA
- moaD --- LP316_04200 [moeB]
- moaD -> moaE
- LP316_14020 [iscS] -> LP316_04200 [moeB]
- LP316_11920 [tusE] -> mnmA (binding/association)
- LP316_14020 [iscS] -> thiI
- thiI --- LP316_15890 [thiF]

## Genes
- LP316_14020: IscS subfamily cysteine desulfurase [K04487; EC 2.8.1.7]
- tusA (LP316_03565): sulfurtransferase TusA [K04085; EC 2.8.1.-]
- LP316_11920: TusE/DsrC/DsvC family sulfur relay protein [K11179; EC 2.8.1.-]
- mnmA (LP316_11325): tRNA 2-thiouridine(34) synthase MnmA [K00566; EC 2.8.1.13]
- moaE (LP316_15870): molybdopterin synthase catalytic subunit MoaE [K03635; EC 2.8.1.12]
- moaA (LP316_15845): GTP 3',8-cyclase MoaA [K03639; EC 4.1.99.22]
- moaD (LP316_15865): molybdopterin converting factor subunit 1 [K03636]
- LP316_04200: ThiF family adenylyltransferase [K21029; EC 2.7.7.80]
- moaC (LP316_15860): cyclic pyranopterin monophosphate synthase MoaC [K03637; EC 4.6.1.17]
- moaB (LP316_15855): molybdenum cofactor biosynthesis protein B [K03638; EC 2.7.7.75]
- thiI (LP316_06165): tRNA 4-thiouridine(8) synthase ThiI [K03151; EC 2.8.1.4]
- LP316_15890: HesA/MoeB/ThiF family protein [K03148; EC 2.7.7.73]

Name of this pathway: Sulfur relay system - Thalassotalea sp. LPB0316
KEGG pathway thab04122
Class: Genetic Information Processing > Folding, sorting and degradation
